Fructose and mannose metabolism in Corynebacterium diphtheriae bv. mitis str. ISS 3319
Subsystem of 1450520.3 (emmamglass/ProbioticsAndWomensHealth), a genome-scale metabolic model of Corynebacterium diphtheriae bv. mitis str. ISS 3319. It holds 10 reactions and 16 genes.
The model file names no subsystems; reactions are grouped by the subsystem or pathway that their identifiers have in BiGG, VMH, KEGG or MetaCyc, so a group may be only a fragment of its pathway.
Gene identifiers with a prefix, such as marf:CJ739_2575, appear to be sequence matches in KEGG and can belong to other species.

1. beta-D-Fructan fructohydrolase, EC 3.2.1.80
   Levan + H2O <=> D-Fructose  (cytosol)
   Genes: marf:CJ739_2575

2. Protein-N(pai)-phosphohistidine:sugar N(pai)-phosphotransferase, EC 2.7.1.69
   Protein N-pros-phosphohistidine + D-Fructose <=> D-fructose-1-phosphate + Protein histidine  (cytosol)
   Genes: ccj:UL81_06950 or csan:E3227_08470 or cgk:CGERO_06495 or cdip:ERS451417_01456 or cdip:ERS451417_01454

3. D-Fructose 1-phosphate D-glyceraldehyde-3-phosphate-lyase, EC 4.1.2.13
   D-fructose-1-phosphate <=> D-Glyceraldehyde + Glycerone-phosphate  (cytosol)
   Genes: cds:CDC7B_2068

4. Fructose-1-Phosphate Kinase, EC 2.7.1.56
   ATP + D-fructose-1-phosphate <=> ADP + H+ + D-fructose-1,6-bisphosphate  (cytosol)
   Genes: cds:CDC7B_1434

5. Protein-N(pai)-phosphohistidine:sugar N(pai)-phosphotransferase, EC 2.7.1.69
   D-Mannitol + Protein N-pros-phosphohistidine <=> 1-O-phosphonato-D-mannitol + Protein histidine  (cytosol)
   Genes: dat:HRM2_08670

6. Mannose-1-Phosphate Guanylyltransferase, EC 2.7.7.13
   D-Mannose1-phosphate + GTP => PPi + GDP-mannose  (cytosol)
   Genes: cde:CDHC02_0626

7. D-Mannose 6-phosphate 1,6-phosphomutase, EC 5.4.2.8
   D-Mannose1-phosphate <=> D-mannose-6-phosphate  (cytosol)
   Genes: cds:CDC7B_0640 or cds:CDC7B_0221

8. D-mannose-6-phosphate aldose-ketose-isomerase, EC 5.3.1.8
   D-mannose-6-phosphate <=> 6-O-phosphonato-beta-D-fructofuranose  (cytosol)
   Genes: ace:Acel_0467 or cdh:CDB402_0601

9. Diphosphate:Beta-D-Fructose-6-Phosphate 1-Phosphotransferase, EC 2.7.1.90
   PPi + 6-O-phosphonato-beta-D-fructofuranose <=> Phosphate + H+ + 1,6-di-O-phosphonato-beta-D-fructofuranose  (cytosol)
   Genes: cds:CDC7B_1008

10. D-Allose-6-Phosphate Aldose-Ketose-Isomerase, EC 5.3.1.-
   D-Allose 6-phosphate <=> Allulose 6-phosphate  (cytosol)
   Genes: cdi:DIP1796

Genes: ccj:UL81_06950, csan:E3227_08470, cgk:CGERO_06495, cdip:ERS451417_01456, cdip:ERS451417_01454, cds:CDC7B_2068, cds:CDC7B_1434, marf:CJ739_2575, ace:Acel_0467, cdh:CDB402_0601, cde:CDHC02_0626, cds:CDC7B_1008, cds:CDC7B_0640, cds:CDC7B_0221, cdi:DIP1796, dat:HRM2_08670